S88_minglc_871_04-11-2021 (andreas-wagner-uzh/community-assembly-2022): Retinol metabolism
Organism: an organism or community that the file does not name
3 reactions.
The model file names no subsystems; reactions are grouped by the subsystem or pathway that their identifiers have in BiGG, VMH, KEGG or MetaCyc, so a group may be only a fragment of its pathway.

- NAD + Retinol ⇌ NADH + H+ + Retinal in the cytosol. Retinol:NAD+ oxidoreductase, no gene assigned.
- H2O + 11-cis-Retinyl palmitate → hdca + 11-cis-Retinol in the cytosol. 11-cis-Retinyl-palmitate acylhydrolase, no gene assigned.
- NAD + 11-cis-Retinol ⇌ NADH + H+ + 11-cis-Retinal in the cytosol. 11-cis-Retinol:NAD+ oxidoreductase, no gene assigned.